Heme synthesis in Streptococcus pneumoniae GA56113
Subsystem of AGORA2 Streptococcus pneumoniae GA56113, a genome-scale metabolic model of Streptococcus pneumoniae GA56113, version 2.01. It holds 7 reactions and 2 genes.

1. Ferrochelatase, Cytosol
   Fe2+ + Protoporphyrin -> 2 H+ + Protoheme  (cytosol)
   Genes: CN22_RS08300

2. glutamate-1-semialdehyde aminotransferase, EC 5.4.3.8
   L-Glutamate 1-semialdehyde <-> 5-Amino-4-oxopentanoate  (cytosol)

3. Porphobilinogen Synthase, EC 4.2.1.24
   2 5-Amino-4-oxopentanoate -> 2 H2O + H+ + Porphobilinogen  (cytosol)

4. Hydroxymethylbilane Synthase, EC 2.5.1.61, 4.3.1.8
   H2O + 4 Porphobilinogen -> Hydroxymethylbilane + 4 Ammonium  (cytosol)

5. Uroporphyrinogen-Iii Synthase, EC 4.2.1.75
   Hydroxymethylbilane -> H2O + Uroporphyrinogen III  (cytosol)

6. Uroporphyrinogen Decarboxylase (Uroporphyrinogen Iii), EC 4.1.1.37
   4 H+ + Uroporphyrinogen III -> 4 CO2 + Coproporphyrinogen III  (cytosol)

7. Coproporphyrinogen Oxidase (O2 Required), EC 1.3.3.3
   Coproporphyrinogen III + 2 H+ + O2 -> 2 CO2 + 2 H2O + Protoporphyrinogen IX  (cytosol)
   Genes: CN22_RS09955

Genes: CN22_RS09955, CN22_RS08300